Histidine metabolism in Blautia obeum 2789STDY5608838
Subsystem of EMBL GEMs Blautia obeum 2789STDY5608838, a genome-scale metabolic model of Blautia obeum 2789STDY5608838. It holds 10 reactions and 13 genes.
The model file names no subsystems; reactions are grouped by the subsystem or pathway that their identifiers have in BiGG, VMH, KEGG or MetaCyc, so a group may be only a fragment of its pathway.

1. Phosphoribosylpyrophosphate synthetase, EC 2.7.6.1
   ATP + Alpha-D-Ribose 5-phosphate ⇌ AMP + H+ + 5-Phospho-alpha-D-ribose 1-diphosphate  (cytosol)
   Genes: WP_026648770.1 or WP_055052419.1

2. ATP phosphoribosyltransferase, EC 2.4.2.17
   ATP + 5-Phospho-alpha-D-ribose 1-diphosphate → Diphosphate + 1-(5-Phosphoribosyl)-ATP  (cytosol)
   Genes: WP_008702990.1

3. Phosphoribosyl-ATP pyrophosphatase, EC 3.6.1.31
   H2O + 1-(5-Phosphoribosyl)-ATP → H+ + Diphosphate + 1-(5-Phosphoribosyl)-AMP  (cytosol)

4. Phosphoribosyl-AMP cyclohydrolase, EC 3.5.4.19
   H2O + 1-(5-Phosphoribosyl)-AMP → 1-(5-Phosphoribosyl)-5-[(5-phosphoribosylamino)methylideneamino]imidazole-4-carboxamide  (cytosol)
   Genes: WP_008702994.1

5. 1-(5-phosphoribosyl)-5-[(5-phosphoribosylamino)methylideneamino)imidazole-4-carboxamide isomerase, EC 5.3.1.16
   1-(5-Phosphoribosyl)-5-[(5-phosphoribosylamino)methylideneamino]imidazole-4-carboxamide ⇌ 5-[(5-phospho-1-deoxyribulos-1-ylamino)methylideneamino]-1-(5-phosphoribosyl)imidazole-4-carboxamide  (cytosol)
   Genes: WP_008706264.1 or WP_055053599.1

6. Imidazole-glycerol-3-phosphate synthase, EC 4.1.3.-
   L-Glutamine + 5-[(5-phospho-1-deoxyribulos-1-ylamino)methylideneamino]-1-(5-phosphoribosyl)imidazole-4-carboxamide → 5-Amino-1-(5-Phospho-D-ribosyl)imidazole-4-carboxamide + D-erythro-1-(Imidazol-4-yl)glycerol 3-phosphate + L-Glutamate + H+  (cytosol)
   Genes: WP_008703500.1 or WP_055053865.1 or (WP_008703500.1 and WP_055053865.1)

7. Imidazoleglycerol-phosphate dehydratase, EC 4.2.1.19
   D-erythro-1-(Imidazol-4-yl)glycerol 3-phosphate → H2O + 3-(Imidazol-4-yl)-2-oxopropyl phosphate  (cytosol)
   Genes: WP_008702993.1

8. Histidinol-phosphate transaminase, EC 2.6.1.9
   L-Glutamate + 3-(Imidazol-4-yl)-2-oxopropyl phosphate → 2-Oxoglutarate + L-Histidinol phosphate  (cytosol)
   Genes: WP_022380516.1

9. Histidinol-phosphatase, EC 3.1.3.15
   H2O + L-Histidinol phosphate → L-Histidinol + Phosphate  (cytosol)
   Genes: WP_081016931.1 or WP_081016933.1

10. Histidinol dehydrogenase, EC 1.1.1.23
   H2O + L-Histidinol + 2 NAD+ → 3 H+ + L-Histidine + 2 NADH  (cytosol)
   Genes: WP_008702991.1

Genes: WP_008702990.1, WP_008702991.1, WP_081016931.1, WP_081016933.1, WP_022380516.1, WP_008703500.1, WP_055053865.1, WP_008702993.1, WP_008702994.1, WP_008706264.1, WP_055053599.1, WP_026648770.1, WP_055052419.1